One subsystem of AGORA2 Lactobacillus johnsonii NCC 533, a genome-scale metabolic model of Lactobacillus johnsonii NCC 533, version 2.01: 18 reactions and 2 genes.
Reactions are grouped by the subsystem they have in other AGORA2 strains.

1. Hydrolysis of L-alanyl-L-aspartate, EC 3.4.11.23
   L-alanyl-L-aspartate + H2O <=> L-alanine + L-aspartate  (cytoplasm)
   Genes: 257314.11.peg.1387 or 257314.11.peg.1434
   MetaNetX MNXR63966

2. Hydrolysis of L-alanyl-L-glutamine, EC 3.4.11.23
   L-alanyl-L-glutamine + H2O <=> L-alanine + L-glutamine  (cytoplasm)
   Genes: 257314.11.peg.1387 or 257314.11.peg.1434
   MetaNetX MNXR63967

3. Hydrolysis of L-alanyl-L-glutamate, EC 3.4.11.23
   L-alanyl-L-glutamate + H2O <=> L-alanine + L-glutamate  (cytoplasm)
   Genes: 257314.11.peg.1387 or 257314.11.peg.1434
   MetaNetX MNXR46338

4. Hydrolysis of L-alanylglycine, EC 3.4.11.23
   L-alanylglycine + H2O <=> L-alanine + Glycine  (cytoplasm)
   Genes: 257314.11.peg.1387 or 257314.11.peg.1434
   MetaNetX MNXR63968

5. Hydrolysis of L-alanyl-L-histidine, EC 3.4.11.23
   L-alanyl-L-histidine + H2O <=> L-alanine + L-histidine  (cytoplasm)
   Genes: 257314.11.peg.1387 or 257314.11.peg.1434
   MetaNetX MNXR63969

6. Hydrolysis of L-alanyl-L-leucine, EC 3.4.11.23
   L-alanyl-L-leucine + H2O <=> L-alanine + L-leucine  (cytoplasm)
   Genes: 257314.11.peg.1387 or 257314.11.peg.1434
   MetaNetX MNXR14387

7. Hydrolysis of L-alanyl-L-threonine, EC 3.4.11.23
   L-alanyl-L-threonine + H2O <=> L-alanine + L-threonine  (cytoplasm)
   Genes: 257314.11.peg.1387 or 257314.11.peg.1434
   MetaNetX MNXR80879

8. Hydrolysis of L-methionyl-L-alanine, EC 3.4.11.23
   H2O + L-methionyl-L-alanine <=> L-alanine + L-methionine  (cytoplasm)
   Genes: 257314.11.peg.1387 or 257314.11.peg.1434
   MetaNetX MNXR80876

9. Hydrolysis of Glycyl-L-methionine, EC 3.4.11.23
   Glycyl-L-methionine + H2O <=> Glycine + L-methionine  (cytoplasm)
   Genes: 257314.11.peg.1387 or 257314.11.peg.1434
   MetaNetX MNXR63965

10. Hydrolysis of Glycyl-L-asparagine, EC 3.4.11.23
   Glycyl-L-asparagine + H2O <=> L-asparagine + Glycine  (cytoplasm)
   Genes: 257314.11.peg.1387 or 257314.11.peg.1434
   MetaNetX MNXR63971

11. Hydrolysis of Glycyl-L-aspartate, EC 3.4.11.23
   Glycyl-L-aspartate + H2O <=> L-aspartate + Glycine  (cytoplasm)
   Genes: 257314.11.peg.1387 or 257314.11.peg.1434
   MetaNetX MNXR63975

12. Hydrolysis of Glycyl-L-glutamine, EC 3.4.11.23
   Glycyl-L-glutamine + H2O <=> L-glutamine + Glycine  (cytoplasm)
   Genes: 257314.11.peg.1387 or 257314.11.peg.1434
   MetaNetX MNXR63972

13. Hydrolysis of Glycyl-L-glutamate, EC 3.4.11.23
   Glycyl-L-glutamate + H2O <=> L-glutamate + Glycine  (cytoplasm)
   Genes: 257314.11.peg.1387 or 257314.11.peg.1434
   MetaNetX MNXR63973

14. Hydrolysis of Glycylleucine, EC 3.4.11.2
   Glycylleucine + H2O <=> Glycine + L-leucine  (cytoplasm)
   Genes: 257314.11.peg.1387 or 257314.11.peg.1434
   MetaNetX MNXR100349

15. Hydrolysis of Glycylphenylalanine, EC 3.4.11.2
   Glycylphenylalanine + H2O <=> Glycine + L-phenylalanine  (cytoplasm)
   Genes: 257314.11.peg.1387 or 257314.11.peg.1434
   MetaNetX MNXR100357

16. Hydrolysis of Prolylglycine, EC 3.4.13.18
   Glycylproline + H2O <=> Glycine + L-proline  (cytoplasm)
   Genes: 257314.11.peg.1387 or 257314.11.peg.1434
   MetaNetX MNXR100360

17. Hydrolysis of Glycyl-L-tyrosine, EC 3.4.11.23
   Glycyl-L-tyrosine + H2O <=> Glycine + L-tyrosine  (cytoplasm)
   Genes: 257314.11.peg.1387 or 257314.11.peg.1434
   MetaNetX MNXR29607

18. Gly-Cys aminopeptidase
   Gly-Cys + H2O => L-cysteine + Glycine  (cytoplasm)
   Genes: 257314.11.peg.1387 or 257314.11.peg.1434
   MetaNetX MNXR29604

Genes: 257314.11.peg.1387, 257314.11.peg.1434

Subsystem: Peptide metabolism